One subsystem of blankName (SysBioChalmers/Yarrowia_Multifactor), a genome-scale metabolic model of Yarrowia lipolytica CLIB122: 12 reactions and 8 genes.

1. tryptophan transaminase
   2-oxoglutarate + L-tryptophan + 0.027448 prot_Q6C551 -> L-glutamate + indole-3-pyruvate  (cytoplasm)
   Genes: YALI0E20977g

2. tryptophanyl-tRNA synthetase
   ATP + L-tryptophan + tRNA(Trp) + 0.561709 prot_Q6CFA0 -> diphosphate + AMP + Trp-tRNA(Trp)_C26H31N7O11PR(C5H8O6PR)n  (cytoplasm)
   Genes: YALI0B08943g

3. tryptophanyl-tRNA synthetase
   ATP [mitochondrion] + L-tryptophan [mitochondrion] + tRNA(Trp), mitchondrial [mitochondrion] + 0.462721 prot_Q6CBI6 [cytoplasm] -> diphosphate [mitochondrion] + AMP [mitochondrion] + Trp-tRNA(Trp)_C26H31N7O11PR(C5H8O6PR)n [mitochondrion]
   Genes: YALI0C18425g

4. L-tryptophan:oxygen 2,3-oxidoreductase (decyclizing)
   oxygen + L-tryptophan + 1.35766 prot_Q6C0A4 -> N-formyl-L-kynurenine  (cytoplasm)
   Genes: YALI0F26455g

5. N-formyl-L-kynurenine amidohydrolase
   H2O + N-formyl-L-kynurenine + 7.3349 prot_Q6C490 -> H+_p+1 + formate + L-kynurenine  (cytoplasm)
   Genes: YALI0E28787g

6. kynurenine 3-monooxygenase
   H+_p+1 + oxygen + NADPH + L-kynurenine + 1.34695 prot_Q6C9M8 -> 3-hydroxy-L-kynurenine + H2O + NADP(+)  (cytoplasm)
   Genes: YALI0D09867g

7. 3-hydroxy-L-kynurenine hydrolase
   3-hydroxy-L-kynurenine + H2O + 3.84214 prot_Q6CDM0 -> 3-hydroxyanthranilate + L-alanine  (cytoplasm)
   Genes: YALI0B22902g

8. 3-hydroxyanthranilate 3,4-dioxygenase
   oxygen + 3-hydroxyanthranilate + 0.217222 prot_Q6CFX1 -> H+_p+1 + 2-amino-3-carboxymuconate-6-semialdehyde  (cytoplasm)
   Genes: YALI0B02852g

9. kynurenine aminotransferase (reversible)
   L-alanine + kynurenic acid + 0.00883712 prot_Q6C490 -> pyruvate + L-kynurenine  (cytoplasm)
   Genes: YALI0E28787g

10. kynurenine aminotransferase
   pyruvate + L-kynurenine + 0.0677073 prot_Q6C490 -> L-alanine + kynurenic acid  (cytoplasm)
   Genes: YALI0E28787g

11. spontaneous kynurenic acid to quinaldic acid
   kynurenic acid -> quinaldic acid  (cytoplasm)

12. kynureninase
   H2O + L-kynurenine + 0.840469 prot_Q6CDM0 -> H+_p+1 + L-alanine + anthranilate  (cytoplasm)
   Genes: YALI0B22902g

Genes: YALI0E20977g, YALI0B08943g, YALI0C18425g, YALI0E28787g, YALI0B22902g, YALI0B02852g, YALI0D09867g, YALI0F26455g

Subsystem: Tryptophan metabolism